Phenylalanine metabolism in an organism or community that the file does not name
Subsystem of SRR9220559.asm1 (Gibbons-Lab/2021_microbiome_course_data), a genome-scale metabolic model of an organism or community that the file does not name. It holds 3 reactions and 7 genes.
The model file names no subsystems; reactions are grouped by the subsystem or pathway that their identifiers have in BiGG, VMH, KEGG or MetaCyc, so a group may be only a fragment of its pathway.

1. Phenethylamine oxidase, EC 1.4.3.21, 1.4.3.22, 1.4.3.4, 1.4.3.6
   H2O + O2 + Phenethylamine -> Hydrogen peroxide + Ammonium + Phenylacetaldehyde  (cytosol)
   Genes: k141_199_12

2. Phenylacetyl-CoA oxygenase/reductase
   Hydrogen + O2 + Phenylacetyl-CoA -> 1,2-Dihydroxy-1,2-dihydrophenylacetyl-CoA  (cytosol)
   Genes: k141_199_10 and k141_199_6 and k141_199_7 and k141_199_8 and k141_199_9

3. D Amino acid dehydrogenase  phe D
   Flavin adenine dinucleotide oxidized + H2O + D-phenylalanine + 2 H+ -> Flavin adenine dinucleotide reduced + Ammonium + Phenylpyruvate  (cytosol)
   Genes: k141_229_43